# Glycerolipid metabolism - Lysinibacillus sp. OF-1
KEGG pathway lyo00561
Organism: Lysinibacillus sp. OF-1 (Prokaryotes > Bacteria > Bacilli > Lysinibacillus)
Derived from the reference map by orthology, which does not show that the pathway is active here.
Only part of this genome's gene assignments is listed here.
Class: Metabolism > Lipid metabolism

Reactions:
  Glycerol => sn-Glycerol 3-phosphate. ATP + Glycerol <=> ADP + sn-Glycerol 3-phosphate (R00847, EC 2.7.1.30). Catalysed by glycerol kinase: glpK (NV349_05675), glpK (NV349_19985).
  D-Glycerate => 2-Phospho-D-glycerate. D-Glycerate + ATP <=> 2-Phospho-D-glycerate + ADP (R08572, EC 2.7.1.165). Catalysed by glycerate 2-kinase: NV349_19195.
  Acyl-[acyl-carrier protein] => Acyl phosphate. Acyl-[acyl-carrier protein] + Orthophosphate <=> Acyl phosphate + Acyl-carrier protein (R12240, EC 2.3.1.274). Catalysed by phosphate acyltransferase: plsX (NV349_04940).
